Organism: Homo sapiens

Associated metabolites
PA(20:3(5Z,8Z,11Z)-O(14R,15S)/20:0); PA(20:3(5Z,8Z,11Z)-O(14R,15S)/20:1(11Z)); PA(20:3(5Z,8Z,11Z)-O(14R,15S)/20:2(11Z,14Z)); PA(20:3(5Z,8Z,11Z)-O(14R,15S)/20:3(5Z,8Z,11Z)); PA(20:3(5Z,8Z,11Z)-O(14R,15S)/20:3(8Z,11Z,14Z)); PA(20:3(5Z,8Z,11Z)-O(14R,15S)/20:4(5Z,8Z,11Z,14Z)); PA(20:3(5Z,8Z,11Z)-O(14R,15S)/20:4(8Z,11Z,14Z,17Z)); PA(20:3(5Z,8Z,11Z)-O(14R,15S)/20:5(5Z,8Z,11Z,14Z,17Z)); PA(20:3(5Z,8Z,11Z)-O(14R,15S)/21:0); PA(20:3(5Z,8Z,11Z)-O(14R,15S)/22:0); PA(20:3(5Z,8Z,11Z)-O(14R,15S)/22:1(13Z)); PA(20:3(5Z,8Z,11Z)-O(14R,15S)/22:2(13Z,16Z)); PA(20:3(5Z,8Z,11Z)-O(14R,15S)/22:4(7Z,10Z,13Z,16Z)); PA(20:3(5Z,8Z,11Z)-O(14R,15S)/22:5(4Z,7Z,10Z,13Z,16Z)); PA(20:3(5Z,8Z,11Z)-O(14R,15S)/22:5(7Z,10Z,13Z,16Z,19Z)); PA(20:3(5Z,8Z,11Z)-O(14R,15S)/22:6(4Z,7Z,10Z,13Z,16Z,19Z)); PA(20:3(5Z,8Z,11Z)-O(14R,15S)/24:0); PA(20:3(5Z,8Z,11Z)-O(14R,15S)/24:1(15Z)); PA(20:3(5Z,8Z,11Z)-O(14R,15S)/2:0); PA(20:3(5Z,8Z,11Z)-O(14R,15S)/8:0); PA(20:3(5Z,8Z,11Z)-O(14R,15S)/a-13:0); PA(20:3(5Z,8Z,11Z)-O(14R,15S)/a-15:0); PA(20:3(5Z,8Z,11Z)-O(14R,15S)/a-17:0); PA(20:3(5Z,8Z,11Z)-O(14R,15S)/a-21:0); PA(20:3(5Z,8Z,11Z)-O(14R,15S)/a-25:0); PA(20:3(5Z,8Z,11Z)-O(14R,15S)/i-12:0); PA(20:3(5Z,8Z,11Z)-O(14R,15S)/i-13:0); PA(20:3(5Z,8Z,11Z)-O(14R,15S)/i-14:0); PA(20:3(5Z,8Z,11Z)-O(14R,15S)/i-15:0); PA(20:3(5Z,8Z,11Z)-O(14R,15S)/i-16:0); PA(20:3(5Z,8Z,11Z)-O(14R,15S)/i-17:0); PA(20:3(5Z,8Z,11Z)-O(14R,15S)/i-18:0); PA(20:3(5Z,8Z,11Z)-O(14R,15S)/i-19:0); PA(20:3(5Z,8Z,11Z)-O(14R,15S)/i-20:0); PA(20:3(5Z,8Z,11Z)-O(14R,15S)/i-21:0); PA(20:3(5Z,8Z,11Z)-O(14R,15S)/i-22:0); PA(20:3(5Z,8Z,11Z)-O(14R,15S)/i-24:0); PA(20:3(5Z,8Z,11Z)-O(14R,15S)/P-16:0); PA(20:3(5Z,8Z,11Z)/14:0); PA(20:3(5Z,8Z,11Z)/14:1(9Z)); PA(20:3(5Z,8Z,11Z)/15:0); PA(20:3(5Z,8Z,11Z)/16:0); PA(20:3(5Z,8Z,11Z)/16:1(9Z)); PA(20:3(5Z,8Z,11Z)/18:0); PA(20:3(5Z,8Z,11Z)/18:1(11Z)); PA(20:3(5Z,8Z,11Z)/18:1(12Z)-2OH(9,10)); PA(20:3(5Z,8Z,11Z)/18:1(12Z)-O(9S,10R)); PA(20:3(5Z,8Z,11Z)/18:1(9Z)); PA(20:3(5Z,8Z,11Z)/18:1(9Z)-O(12,13)); PA(20:3(5Z,8Z,11Z)/18:2(10E,12Z)+=O(9)); PA(20:3(5Z,8Z,11Z)/18:2(9Z,11E)+=O(13)); PA(20:3(5Z,8Z,11Z)/18:2(9Z,12Z)); PA(20:3(5Z,8Z,11Z)/18:3(10,12,15)-OH(9)); PA(20:3(5Z,8Z,11Z)/18:3(6Z,9Z,12Z)); PA(20:3(5Z,8Z,11Z)/18:3(9,11,15)-OH(13)); PA(20:3(5Z,8Z,11Z)/18:3(9Z,12Z,15Z)); PA(20:3(5Z,8Z,11Z)/18:4(6Z,9Z,12Z,15Z)); PA(20:3(5Z,8Z,11Z)/20:0); PA(20:3(5Z,8Z,11Z)/20:1(11Z)); PA(20:3(5Z,8Z,11Z)/20:2(11Z,14Z)); PA(20:3(5Z,8Z,11Z)/20:3(5Z,11Z,14Z)-O(8,9)); PA(20:3(5Z,8Z,11Z)/20:3(5Z,8Z,11Z)); PA(20:3(5Z,8Z,11Z)/20:3(5Z,8Z,11Z)-O(14R,15S)); PA(20:3(5Z,8Z,11Z)/20:3(5Z,8Z,14Z)-O(11S,12R)); PA(20:3(5Z,8Z,11Z)/20:3(6,8,11)-OH(5)); PA(20:3(5Z,8Z,11Z)/20:3(8Z,11Z,14Z)); PA(20:3(5Z,8Z,11Z)/20:3(8Z,11Z,14Z)-2OH(5,6)); PA(20:3(5Z,8Z,11Z)/20:3(8Z,11Z,14Z)-O(5,6)); PA(20:3(5Z,8Z,11Z)/20:4(5E,8Z,12Z,14Z)-OH(11R)); PA(20:3(5Z,8Z,11Z)/20:4(5Z,7E,11Z,14Z)-OH(9)); PA(20:3(5Z,8Z,11Z)/20:4(5Z,8Z,10E,14Z)-OH(12S)); PA(20:3(5Z,8Z,11Z)/20:4(5Z,8Z,11Z,13E)+=O(15)); PA(20:3(5Z,8Z,11Z)/20:4(5Z,8Z,11Z,13E)-OH(15S)); PA(20:3(5Z,8Z,11Z)/20:4(5Z,8Z,11Z,14Z)); PA(20:3(5Z,8Z,11Z)/20:4(5Z,8Z,11Z,14Z)-OH(16R)); PA(20:3(5Z,8Z,11Z)/20:4(5Z,8Z,11Z,14Z)-OH(17)); PA(20:3(5Z,8Z,11Z)/20:4(5Z,8Z,11Z,14Z)-OH(18R)); PA(20:3(5Z,8Z,11Z)/20:4(5Z,8Z,11Z,14Z)-OH(19S)); PA(20:3(5Z,8Z,11Z)/20:4(5Z,8Z,11Z,14Z)-OH(20)); PA(20:3(5Z,8Z,11Z)/20:4(6E,8Z,11Z,13E)-2OH(5S,15S)); PA(20:3(5Z,8Z,11Z)/20:4(6E,8Z,11Z,14Z)+=O(5)); PA(20:3(5Z,8Z,11Z)/20:4(6E,8Z,11Z,14Z)-OH(5S)); PA(20:3(5Z,8Z,11Z)/20:4(6Z,8E,10E,14Z)-2OH(5S,12R)); PA(20:3(5Z,8Z,11Z)/20:4(7E,9E,11Z,13E)-3OH(5S,6R,15S)); PA(20:3(5Z,8Z,11Z)/20:4(8Z,11Z,14Z,17Z)); PA(20:3(5Z,8Z,11Z)/20:4(8Z,11Z,14Z,17Z)-2OH(5S,6R)); PA(20:3(5Z,8Z,11Z)/20:5(5Z,8Z,10E,14Z,17Z)-OH(12)); PA(20:3(5Z,8Z,11Z)/20:5(5Z,8Z,11Z,14Z,16E)-OH(18)); PA(20:3(5Z,8Z,11Z)/20:5(5Z,8Z,11Z,14Z,16E)-OH(18R)); PA(20:3(5Z,8Z,11Z)/20:5(5Z,8Z,11Z,14Z,17Z)); PA(20:3(5Z,8Z,11Z)/20:5(6E,8Z,11Z,14Z,17Z)-OH(5)); PA(20:3(5Z,8Z,11Z)/20:5(7Z,9Z,11E,13E,17Z)-3OH(5,6,15)); PA(20:3(5Z,8Z,11Z)/22:0); PA(20:3(5Z,8Z,11Z)/22:1(13Z)); PA(20:3(5Z,8Z,11Z)/22:2(13Z,16Z)); PA(20:3(5Z,8Z,11Z)/22:4(7Z,10Z,13Z,16Z)); PA(20:3(5Z,8Z,11Z)/22:5(4Z,7Z,10Z,13Z,16Z)); PA(20:3(5Z,8Z,11Z)/22:5(4Z,7Z,10Z,13Z,19Z)-O(16,17)); PA(20:3(5Z,8Z,11Z)/22:5(7Z,10Z,13Z,16Z,19Z)); PA(20:3(5Z,8Z,11Z)/22:6(4Z,7Z,10Z,12E,16Z,19Z)-OH(14)); PA(20:3(5Z,8Z,11Z)/22:6(4Z,7Z,10Z,13E,15E,19Z)-OH(17)); PA(20:3(5Z,8Z,11Z)/22:6(4Z,7Z,10Z,13Z,16Z,19Z)); PA(20:3(5Z,8Z,11Z)/22:6(4Z,7Z,11E,13Z,15E,19Z)-2OH(10S,17)); PA(20:3(5Z,8Z,11Z)/22:6(4Z,8Z,10Z,13Z,16Z,19Z)-OH(7)); PA(20:3(5Z,8Z,11Z)/22:6(5Z,7Z,10Z,13Z,16Z,19Z)-OH(4)); PA(20:3(5Z,8Z,11Z)/22:6(5Z,8E,10Z,13Z,15E,19Z)-2OH(7S, 17S)); PA(20:3(5Z,8Z,11Z)/24:0); PA(20:3(5Z,8Z,11Z)/24:1(15Z)); PA(20:3(5Z,8Z,11Z)/5-iso PGF2VI); PA(20:3(5Z,8Z,11Z)/6 keto-PGF1alpha); PA(20:3(5Z,8Z,11Z)/LTE4); PA(20:3(5Z,8Z,11Z)/PGD1); PA(20:3(5Z,8Z,11Z)/PGD2); PA(20:3(5Z,8Z,11Z)/PGE1); PA(20:3(5Z,8Z,11Z)/PGE2); PA(20:3(5Z,8Z,11Z)/PGF1alpha); PA(20:3(5Z,8Z,11Z)/PGF2alpha); PA(20:3(5Z,8Z,11Z)/PGJ2); PA(20:3(5Z,8Z,11Z)/TXB2); PA(20:3(5Z,8Z,14Z)-O(11S,12R)/10:0); PA(20:3(5Z,8Z,14Z)-O(11S,12R)/12:0); PA(20:3(5Z,8Z,14Z)-O(11S,12R)/13:0); PA(20:3(5Z,8Z,14Z)-O(11S,12R)/14:0); PA(20:3(5Z,8Z,14Z)-O(11S,12R)/14:1(9Z)); PA(20:3(5Z,8Z,14Z)-O(11S,12R)/15:0); PA(20:3(5Z,8Z,14Z)-O(11S,12R)/16:0); PA(20:3(5Z,8Z,14Z)-O(11S,12R)/16:1(9Z)); PA(20:3(5Z,8Z,14Z)-O(11S,12R)/17:0); PA(20:3(5Z,8Z,14Z)-O(11S,12R)/18:0); PA(20:3(5Z,8Z,14Z)-O(11S,12R)/18:1(11Z)); PA(20:3(5Z,8Z,14Z)-O(11S,12R)/18:1(9Z)); PA(20:3(5Z,8Z,14Z)-O(11S,12R)/18:2(9Z,11Z)); PA(20:3(5Z,8Z,14Z)-O(11S,12R)/18:2(9Z,12Z)); PA(20:3(5Z,8Z,14Z)-O(11S,12R)/18:3(6Z,9Z,12Z)); PA(20:3(5Z,8Z,14Z)-O(11S,12R)/18:3(9Z,12Z,15Z)); PA(20:3(5Z,8Z,14Z)-O(11S,12R)/18:4(6Z,9Z,12Z,15Z)); PA(20:3(5Z,8Z,14Z)-O(11S,12R)/19:0); PA(20:3(5Z,8Z,14Z)-O(11S,12R)/19:2(10Z,13Z)); PA(20:3(5Z,8Z,14Z)-O(11S,12R)/20:0); PA(20:3(5Z,8Z,14Z)-O(11S,12R)/20:1(11Z)); PA(20:3(5Z,8Z,14Z)-O(11S,12R)/20:2(11Z,14Z)); PA(20:3(5Z,8Z,14Z)-O(11S,12R)/20:3(5Z,8Z,11Z)); PA(20:3(5Z,8Z,14Z)-O(11S,12R)/20:3(8Z,11Z,14Z)); PA(20:3(5Z,8Z,14Z)-O(11S,12R)/20:4(5Z,8Z,11Z,14Z)); PA(20:3(5Z,8Z,14Z)-O(11S,12R)/20:4(8Z,11Z,14Z,17Z)); PA(20:3(5Z,8Z,14Z)-O(11S,12R)/20:5(5Z,8Z,11Z,14Z,17Z)); PA(20:3(5Z,8Z,14Z)-O(11S,12R)/21:0); PA(20:3(5Z,8Z,14Z)-O(11S,12R)/22:0); PA(20:3(5Z,8Z,14Z)-O(11S,12R)/22:1(13Z)); PA(20:3(5Z,8Z,14Z)-O(11S,12R)/22:2(13Z,16Z)); PA(20:3(5Z,8Z,14Z)-O(11S,12R)/22:4(7Z,10Z,13Z,16Z)); PA(20:3(5Z,8Z,14Z)-O(11S,12R)/22:5(4Z,7Z,10Z,13Z,16Z)); PA(20:3(5Z,8Z,14Z)-O(11S,12R)/22:5(7Z,10Z,13Z,16Z,19Z)); PA(20:3(5Z,8Z,14Z)-O(11S,12R)/22:6(4Z,7Z,10Z,13Z,16Z,19Z)); PA(20:3(5Z,8Z,14Z)-O(11S,12R)/24:0); PA(20:3(5Z,8Z,14Z)-O(11S,12R)/24:1(15Z)); PA(20:3(5Z,8Z,14Z)-O(11S,12R)/2:0); PA(20:3(5Z,8Z,14Z)-O(11S,12R)/8:0); PA(20:3(5Z,8Z,14Z)-O(11S,12R)/a-13:0); PA(20:3(5Z,8Z,14Z)-O(11S,12R)/a-15:0); PA(20:3(5Z,8Z,14Z)-O(11S,12R)/a-17:0); PA(20:3(5Z,8Z,14Z)-O(11S,12R)/a-21:0); PA(20:3(5Z,8Z,14Z)-O(11S,12R)/a-25:0); PA(20:3(5Z,8Z,14Z)-O(11S,12R)/i-12:0); PA(20:3(5Z,8Z,14Z)-O(11S,12R)/i-13:0); PA(20:3(5Z,8Z,14Z)-O(11S,12R)/i-14:0); PA(20:3(5Z,8Z,14Z)-O(11S,12R)/i-15:0); PA(20:3(5Z,8Z,14Z)-O(11S,12R)/i-16:0); PA(20:3(5Z,8Z,14Z)-O(11S,12R)/i-17:0); PA(20:3(5Z,8Z,14Z)-O(11S,12R)/i-18:0); PA(20:3(5Z,8Z,14Z)-O(11S,12R)/i-19:0); PA(20:3(5Z,8Z,14Z)-O(11S,12R)/i-20:0); PA(20:3(5Z,8Z,14Z)-O(11S,12R)/i-21:0); PA(20:3(5Z,8Z,14Z)-O(11S,12R)/i-22:0); PA(20:3(5Z,8Z,14Z)-O(11S,12R)/i-24:0); PA(20:3(5Z,8Z,14Z)-O(11S,12R)/P-16:0); PA(20:3(6,8,11)-OH(5)/10:0); PA(20:3(6,8,11)-OH(5)/12:0); PA(20:3(6,8,11)-OH(5)/13:0); PA(20:3(6,8,11)-OH(5)/14:0); PA(20:3(6,8,11)-OH(5)/14:1(9Z)); PA(20:3(6,8,11)-OH(5)/15:0); PA(20:3(6,8,11)-OH(5)/16:0); PA(20:3(6,8,11)-OH(5)/16:1(9Z)); PA(20:3(6,8,11)-OH(5)/17:0); PA(20:3(6,8,11)-OH(5)/18:0); PA(20:3(6,8,11)-OH(5)/18:1(11Z)); PA(20:3(6,8,11)-OH(5)/18:1(9Z)); PA(20:3(6,8,11)-OH(5)/18:2(9Z,11Z)); PA(20:3(6,8,11)-OH(5)/18:2(9Z,12Z)); PA(20:3(6,8,11)-OH(5)/18:3(6Z,9Z,12Z)); PA(20:3(6,8,11)-OH(5)/18:3(9Z,12Z,15Z)); PA(20:3(6,8,11)-OH(5)/18:4(6Z,9Z,12Z,15Z)); PA(20:3(6,8,11)-OH(5)/19:0); PA(20:3(6,8,11)-OH(5)/19:2(10Z,13Z)); PA(20:3(6,8,11)-OH(5)/20:0); PA(20:3(6,8,11)-OH(5)/20:1(11Z)); PA(20:3(6,8,11)-OH(5)/20:2(11Z,14Z)); PA(20:3(6,8,11)-OH(5)/20:3(5Z,8Z,11Z)); PA(20:3(6,8,11)-OH(5)/20:3(8Z,11Z,14Z)); PA(20:3(6,8,11)-OH(5)/20:4(5Z,8Z,11Z,14Z)); PA(20:3(6,8,11)-OH(5)/20:4(8Z,11Z,14Z,17Z)); PA(20:3(6,8,11)-OH(5)/20:5(5Z,8Z,11Z,14Z,17Z)); PA(20:3(6,8,11)-OH(5)/21:0); PA(20:3(6,8,11)-OH(5)/22:0); PA(20:3(6,8,11)-OH(5)/22:1(13Z)); PA(20:3(6,8,11)-OH(5)/22:2(13Z,16Z)); PA(20:3(6,8,11)-OH(5)/22:4(7Z,10Z,13Z,16Z)); PA(20:3(6,8,11)-OH(5)/22:5(4Z,7Z,10Z,13Z,16Z)); PA(20:3(6,8,11)-OH(5)/22:5(7Z,10Z,13Z,16Z,19Z)); PA(20:3(6,8,11)-OH(5)/22:6(4Z,7Z,10Z,13Z,16Z,19Z)); PA(20:3(6,8,11)-OH(5)/24:0); PA(20:3(6,8,11)-OH(5)/24:1(15Z)); PA(20:3(6,8,11)-OH(5)/2:0); PA(20:3(6,8,11)-OH(5)/8:0); PA(20:3(6,8,11)-OH(5)/a-13:0); PA(20:3(6,8,11)-OH(5)/a-15:0); PA(20:3(6,8,11)-OH(5)/a-17:0); PA(20:3(6,8,11)-OH(5)/a-21:0); PA(20:3(6,8,11)-OH(5)/a-25:0); PA(20:3(6,8,11)-OH(5)/i-12:0); PA(20:3(6,8,11)-OH(5)/i-13:0); PA(20:3(6,8,11)-OH(5)/i-14:0); PA(20:3(6,8,11)-OH(5)/i-15:0); PA(20:3(6,8,11)-OH(5)/i-16:0); PA(20:3(6,8,11)-OH(5)/i-17:0); PA(20:3(6,8,11)-OH(5)/i-18:0); PA(20:3(6,8,11)-OH(5)/i-19:0); PA(20:3(6,8,11)-OH(5)/i-20:0); PA(20:3(6,8,11)-OH(5)/i-21:0); PA(20:3(6,8,11)-OH(5)/i-22:0); PA(20:3(6,8,11)-OH(5)/i-24:0); PA(20:3(6,8,11)-OH(5)/P-16:0); PA(20:3(8Z,11Z,14Z)-2OH(5,6)/10:0); PA(20:3(8Z,11Z,14Z)-2OH(5,6)/12:0); PA(20:3(8Z,11Z,14Z)-2OH(5,6)/13:0); PA(20:3(8Z,11Z,14Z)-2OH(5,6)/14:0); PA(20:3(8Z,11Z,14Z)-2OH(5,6)/14:1(9Z)); PA(20:3(8Z,11Z,14Z)-2OH(5,6)/15:0); PA(20:3(8Z,11Z,14Z)-2OH(5,6)/16:0); PA(20:3(8Z,11Z,14Z)-2OH(5,6)/16:1(9Z)); PA(20:3(8Z,11Z,14Z)-2OH(5,6)/17:0); PA(20:3(8Z,11Z,14Z)-2OH(5,6)/18:0); PA(20:3(8Z,11Z,14Z)-2OH(5,6)/18:1(11Z)); PA(20:3(8Z,11Z,14Z)-2OH(5,6)/18:1(9Z)); PA(20:3(8Z,11Z,14Z)-2OH(5,6)/18:2(9Z,11Z)); PA(20:3(8Z,11Z,14Z)-2OH(5,6)/18:2(9Z,12Z)); PA(20:3(8Z,11Z,14Z)-2OH(5,6)/18:3(6Z,9Z,12Z)); PA(20:3(8Z,11Z,14Z)-2OH(5,6)/18:3(9Z,12Z,15Z)); PA(20:3(8Z,11Z,14Z)-2OH(5,6)/18:4(6Z,9Z,12Z,15Z)); PA(20:3(8Z,11Z,14Z)-2OH(5,6)/19:0); PA(20:3(8Z,11Z,14Z)-2OH(5,6)/19:2(10Z,13Z)); PA(20:3(8Z,11Z,14Z)-2OH(5,6)/20:0); PA(20:3(8Z,11Z,14Z)-2OH(5,6)/20:1(11Z)); PA(20:3(8Z,11Z,14Z)-2OH(5,6)/20:2(11Z,14Z)); PA(20:3(8Z,11Z,14Z)-2OH(5,6)/20:3(5Z,8Z,11Z)); PA(20:3(8Z,11Z,14Z)-2OH(5,6)/20:3(8Z,11Z,14Z)); PA(20:3(8Z,11Z,14Z)-2OH(5,6)/20:4(5Z,8Z,11Z,14Z)); PA(20:3(8Z,11Z,14Z)-2OH(5,6)/20:4(8Z,11Z,14Z,17Z)); PA(20:3(8Z,11Z,14Z)-2OH(5,6)/20:5(5Z,8Z,11Z,14Z,17Z)); PA(20:3(8Z,11Z,14Z)-2OH(5,6)/21:0); PA(20:3(8Z,11Z,14Z)-2OH(5,6)/22:0); PA(20:3(8Z,11Z,14Z)-2OH(5,6)/22:1(13Z)); PA(20:3(8Z,11Z,14Z)-2OH(5,6)/22:2(13Z,16Z)); PA(20:3(8Z,11Z,14Z)-2OH(5,6)/22:4(7Z,10Z,13Z,16Z)); PA(20:3(8Z,11Z,14Z)-2OH(5,6)/22:5(4Z,7Z,10Z,13Z,16Z)); PA(20:3(8Z,11Z,14Z)-2OH(5,6)/22:5(7Z,10Z,13Z,16Z,19Z)); PA(20:3(8Z,11Z,14Z)-2OH(5,6)/22:6(4Z,7Z,10Z,13Z,16Z,19Z)); PA(20:3(8Z,11Z,14Z)-2OH(5,6)/24:0); PA(20:3(8Z,11Z,14Z)-2OH(5,6)/24:1(15Z)); PA(20:3(8Z,11Z,14Z)-2OH(5,6)/2:0); PA(20:3(8Z,11Z,14Z)-2OH(5,6)/8:0); PA(20:3(8Z,11Z,14Z)-2OH(5,6)/a-13:0); PA(20:3(8Z,11Z,14Z)-2OH(5,6)/a-15:0); PA(20:3(8Z,11Z,14Z)-2OH(5,6)/a-17:0); PA(20:3(8Z,11Z,14Z)-2OH(5,6)/a-21:0); PA(20:3(8Z,11Z,14Z)-2OH(5,6)/a-25:0); PA(20:3(8Z,11Z,14Z)-2OH(5,6)/i-12:0); PA(20:3(8Z,11Z,14Z)-2OH(5,6)/i-13:0); PA(20:3(8Z,11Z,14Z)-2OH(5,6)/i-14:0); PA(20:3(8Z,11Z,14Z)-2OH(5,6)/i-15:0); PA(20:3(8Z,11Z,14Z)-2OH(5,6)/i-16:0); PA(20:3(8Z,11Z,14Z)-2OH(5,6)/i-17:0); PA(20:3(8Z,11Z,14Z)-2OH(5,6)/i-18:0); PA(20:3(8Z,11Z,14Z)-2OH(5,6)/i-19:0); PA(20:3(8Z,11Z,14Z)-2OH(5,6)/i-20:0); PA(20:3(8Z,11Z,14Z)-2OH(5,6)/i-21:0); PA(20:3(8Z,11Z,14Z)-2OH(5,6)/i-22:0); PA(20:3(8Z,11Z,14Z)-2OH(5,6)/i-24:0); PA(20:3(8Z,11Z,14Z)-2OH(5,6)/P-16:0); PA(20:3(8Z,11Z,14Z)-O(5,6)/10:0); PA(20:3(8Z,11Z,14Z)-O(5,6)/12:0); PA(20:3(8Z,11Z,14Z)-O(5,6)/13:0); PA(20:3(8Z,11Z,14Z)-O(5,6)/14:0); PA(20:3(8Z,11Z,14Z)-O(5,6)/14:1(9Z)); PA(20:3(8Z,11Z,14Z)-O(5,6)/15:0); PA(20:3(8Z,11Z,14Z)-O(5,6)/16:0); PA(20:3(8Z,11Z,14Z)-O(5,6)/16:1(9Z)); PA(20:3(8Z,11Z,14Z)-O(5,6)/17:0); PA(20:3(8Z,11Z,14Z)-O(5,6)/18:0); PA(20:3(8Z,11Z,14Z)-O(5,6)/18:1(11Z)); PA(20:3(8Z,11Z,14Z)-O(5,6)/18:1(9Z)); PA(20:3(8Z,11Z,14Z)-O(5,6)/18:2(9Z,11Z)); PA(20:3(8Z,11Z,14Z)-O(5,6)/18:2(9Z,12Z)); PA(20:3(8Z,11Z,14Z)-O(5,6)/18:3(6Z,9Z,12Z)); PA(20:3(8Z,11Z,14Z)-O(5,6)/18:3(9Z,12Z,15Z)); PA(20:3(8Z,11Z,14Z)-O(5,6)/18:4(6Z,9Z,12Z,15Z)); PA(20:3(8Z,11Z,14Z)-O(5,6)/19:0); PA(20:3(8Z,11Z,14Z)-O(5,6)/19:2(10Z,13Z)); PA(20:3(8Z,11Z,14Z)-O(5,6)/20:0); PA(20:3(8Z,11Z,14Z)-O(5,6)/20:1(11Z)); PA(20:3(8Z,11Z,14Z)-O(5,6)/20:2(11Z,14Z)); PA(20:3(8Z,11Z,14Z)-O(5,6)/20:3(5Z,8Z,11Z)); PA(20:3(8Z,11Z,14Z)-O(5,6)/20:3(8Z,11Z,14Z)); PA(20:3(8Z,11Z,14Z)-O(5,6)/20:4(5Z,8Z,11Z,14Z)); PA(20:3(8Z,11Z,14Z)-O(5,6)/20:4(8Z,11Z,14Z,17Z)); PA(20:3(8Z,11Z,14Z)-O(5,6)/20:5(5Z,8Z,11Z,14Z,17Z)); PA(20:3(8Z,11Z,14Z)-O(5,6)/21:0); PA(20:3(8Z,11Z,14Z)-O(5,6)/22:0); PA(20:3(8Z,11Z,14Z)-O(5,6)/22:1(13Z)); PA(20:3(8Z,11Z,14Z)-O(5,6)/22:2(13Z,16Z)); PA(20:3(8Z,11Z,14Z)-O(5,6)/22:4(7Z,10Z,13Z,16Z)); PA(20:3(8Z,11Z,14Z)-O(5,6)/22:5(4Z,7Z,10Z,13Z,16Z)); PA(20:3(8Z,11Z,14Z)-O(5,6)/22:5(7Z,10Z,13Z,16Z,19Z)); PA(20:3(8Z,11Z,14Z)-O(5,6)/22:6(4Z,7Z,10Z,13Z,16Z,19Z)); PA(20:3(8Z,11Z,14Z)-O(5,6)/24:0); PA(20:3(8Z,11Z,14Z)-O(5,6)/24:1(15Z)); PA(20:3(8Z,11Z,14Z)-O(5,6)/2:0); PA(20:3(8Z,11Z,14Z)-O(5,6)/8:0); PA(20:3(8Z,11Z,14Z)-O(5,6)/a-13:0); PA(20:3(8Z,11Z,14Z)-O(5,6)/a-15:0); PA(20:3(8Z,11Z,14Z)-O(5,6)/a-17:0); PA(20:3(8Z,11Z,14Z)-O(5,6)/a-21:0); PA(20:3(8Z,11Z,14Z)-O(5,6)/a-25:0); PA(20:3(8Z,11Z,14Z)-O(5,6)/i-12:0); PA(20:3(8Z,11Z,14Z)-O(5,6)/i-13:0); PA(20:3(8Z,11Z,14Z)-O(5,6)/i-14:0); PA(20:3(8Z,11Z,14Z)-O(5,6)/i-15:0); PA(20:3(8Z,11Z,14Z)-O(5,6)/i-16:0); PA(20:3(8Z,11Z,14Z)-O(5,6)/i-17:0); PA(20:3(8Z,11Z,14Z)-O(5,6)/i-18:0); PA(20:3(8Z,11Z,14Z)-O(5,6)/i-19:0); PA(20:3(8Z,11Z,14Z)-O(5,6)/i-20:0); PA(20:3(8Z,11Z,14Z)-O(5,6)/i-21:0); PA(20:3(8Z,11Z,14Z)-O(5,6)/i-22:0); PA(20:3(8Z,11Z,14Z)-O(5,6)/i-24:0); PA(20:3(8Z,11Z,14Z)-O(5,6)/P-16:0); PA(20:3(8Z,11Z,14Z)/14:0); PA(20:3(8Z,11Z,14Z)/14:1(9Z)); PA(20:3(8Z,11Z,14Z)/15:0); PA(20:3(8Z,11Z,14Z)/16:0); PA(20:3(8Z,11Z,14Z)/16:1(9Z)); PA(20:3(8Z,11Z,14Z)/18:0); PA(20:3(8Z,11Z,14Z)/18:1(11Z)); PA(20:3(8Z,11Z,14Z)/18:1(12Z)-2OH(9,10)); PA(20:3(8Z,11Z,14Z)/18:1(12Z)-O(9S,10R)); PA(20:3(8Z,11Z,14Z)/18:1(9Z)); PA(20:3(8Z,11Z,14Z)/18:1(9Z)-O(12,13)); PA(20:3(8Z,11Z,14Z)/18:2(10E,12Z)+=O(9)); PA(20:3(8Z,11Z,14Z)/18:2(9Z,11E)+=O(13)); PA(20:3(8Z,11Z,14Z)/18:2(9Z,12Z)); PA(20:3(8Z,11Z,14Z)/18:3(10,12,15)-OH(9)); PA(20:3(8Z,11Z,14Z)/18:3(6Z,9Z,12Z)); PA(20:3(8Z,11Z,14Z)/18:3(9,11,15)-OH(13)); PA(20:3(8Z,11Z,14Z)/18:3(9Z,12Z,15Z)); PA(20:3(8Z,11Z,14Z)/18:4(6Z,9Z,12Z,15Z)); PA(20:3(8Z,11Z,14Z)/20:0); PA(20:3(8Z,11Z,14Z)/20:1(11Z)); PA(20:3(8Z,11Z,14Z)/20:2(11Z,14Z)); PA(20:3(8Z,11Z,14Z)/20:3(5Z,11Z,14Z)-O(8,9)); PA(20:3(8Z,11Z,14Z)/20:3(5Z,8Z,11Z)); PA(20:3(8Z,11Z,14Z)/20:3(5Z,8Z,11Z)-O(14R,15S)); PA(20:3(8Z,11Z,14Z)/20:3(5Z,8Z,14Z)-O(11S,12R)); PA(20:3(8Z,11Z,14Z)/20:3(6,8,11)-OH(5)); PA(20:3(8Z,11Z,14Z)/20:3(8Z,11Z,14Z)); PA(20:3(8Z,11Z,14Z)/20:3(8Z,11Z,14Z)-2OH(5,6)); PA(20:3(8Z,11Z,14Z)/20:3(8Z,11Z,14Z)-O(5,6)); PA(20:3(8Z,11Z,14Z)/20:4(5E,8Z,12Z,14Z)-OH(11R)); PA(20:3(8Z,11Z,14Z)/20:4(5Z,7E,11Z,14Z)-OH(9)); PA(20:3(8Z,11Z,14Z)/20:4(5Z,8Z,10E,14Z)-OH(12S)); PA(20:3(8Z,11Z,14Z)/20:4(5Z,8Z,11Z,13E)+=O(15)); PA(20:3(8Z,11Z,14Z)/20:4(5Z,8Z,11Z,13E)-OH(15S)); PA(20:3(8Z,11Z,14Z)/20:4(5Z,8Z,11Z,14Z)); PA(20:3(8Z,11Z,14Z)/20:4(5Z,8Z,11Z,14Z)-OH(16R)); PA(20:3(8Z,11Z,14Z)/20:4(5Z,8Z,11Z,14Z)-OH(17)); PA(20:3(8Z,11Z,14Z)/20:4(5Z,8Z,11Z,14Z)-OH(18R)); PA(20:3(8Z,11Z,14Z)/20:4(5Z,8Z,11Z,14Z)-OH(19S)); PA(20:3(8Z,11Z,14Z)/20:4(5Z,8Z,11Z,14Z)-OH(20)); PA(20:3(8Z,11Z,14Z)/20:4(6E,8Z,11Z,13E)-2OH(5S,15S)); PA(20:3(8Z,11Z,14Z)/20:4(6E,8Z,11Z,14Z)+=O(5)); PA(20:3(8Z,11Z,14Z)/20:4(6E,8Z,11Z,14Z)-OH(5S)); PA(20:3(8Z,11Z,14Z)/20:4(6Z,8E,10E,14Z)-2OH(5S,12R)); PA(20:3(8Z,11Z,14Z)/20:4(7E,9E,11Z,13E)-3OH(5S,6R,15S)); PA(20:3(8Z,11Z,14Z)/20:4(8Z,11Z,14Z,17Z)); PA(20:3(8Z,11Z,14Z)/20:4(8Z,11Z,14Z,17Z)-2OH(5S,6R)); PA(20:3(8Z,11Z,14Z)/20:5(5Z,8Z,10E,14Z,17Z)-OH(12)); PA(20:3(8Z,11Z,14Z)/20:5(5Z,8Z,11Z,14Z,16E)-OH(18)); PA(20:3(8Z,11Z,14Z)/20:5(5Z,8Z,11Z,14Z,16E)-OH(18R)); PA(20:3(8Z,11Z,14Z)/20:5(5Z,8Z,11Z,14Z,17Z)); PA(20:3(8Z,11Z,14Z)/20:5(6E,8Z,11Z,14Z,17Z)-OH(5)); PA(20:3(8Z,11Z,14Z)/20:5(7Z,9Z,11E,13E,17Z)-3OH(5,6,15)); PA(20:3(8Z,11Z,14Z)/22:0); PA(20:3(8Z,11Z,14Z)/22:1(13Z)); PA(20:3(8Z,11Z,14Z)/22:2(13Z,16Z)); PA(20:3(8Z,11Z,14Z)/22:4(7Z,10Z,13Z,16Z)); PA(20:3(8Z,11Z,14Z)/22:5(4Z,7Z,10Z,13Z,16Z)); PA(20:3(8Z,11Z,14Z)/22:5(4Z,7Z,10Z,13Z,19Z)-O(16,17)); PA(20:3(8Z,11Z,14Z)/22:5(7Z,10Z,13Z,16Z,19Z)); PA(20:3(8Z,11Z,14Z)/22:6(4Z,7Z,10Z,12E,16Z,19Z)-OH(14)); PA(20:3(8Z,11Z,14Z)/22:6(4Z,7Z,10Z,13E,15E,19Z)-OH(17)); PA(20:3(8Z,11Z,14Z)/22:6(4Z,7Z,10Z,13Z,16Z,19Z)); PA(20:3(8Z,11Z,14Z)/22:6(4Z,7Z,11E,13Z,15E,19Z)-2OH(10S,17)); PA(20:3(8Z,11Z,14Z)/22:6(4Z,8Z,10Z,13Z,16Z,19Z)-OH(7)); PA(20:3(8Z,11Z,14Z)/22:6(5Z,7Z,10Z,13Z,16Z,19Z)-OH(4)); PA(20:3(8Z,11Z,14Z)/22:6(5Z,8E,10Z,13Z,15E,19Z)-2OH(7S, 17S)); PA(20:3(8Z,11Z,14Z)/24:0); PA(20:3(8Z,11Z,14Z)/24:1(15Z)); PA(20:3(8Z,11Z,14Z)/5-iso PGF2VI); PA(20:3(8Z,11Z,14Z)/6 keto-PGF1alpha); PA(20:3(8Z,11Z,14Z)/LTE4); PA(20:3(8Z,11Z,14Z)/PGD1); PA(20:3(8Z,11Z,14Z)/PGD2); PA(20:3(8Z,11Z,14Z)/PGE1); PA(20:3(8Z,11Z,14Z)/PGE2); PA(20:3(8Z,11Z,14Z)/PGF1alpha); PA(20:3(8Z,11Z,14Z)/PGF2alpha); PA(20:3(8Z,11Z,14Z)/PGJ2); PA(20:3(8Z,11Z,14Z)/TXB2); PA(20:4(5E,8Z,12Z,14Z)-OH(11R)/10:0); PA(20:4(5E,8Z,12Z,14Z)-OH(11R)/12:0); PA(20:4(5E,8Z,12Z,14Z)-OH(11R)/13:0); PA(20:4(5E,8Z,12Z,14Z)-OH(11R)/14:0); PA(20:4(5E,8Z,12Z,14Z)-OH(11R)/14:1(9Z)); PA(20:4(5E,8Z,12Z,14Z)-OH(11R)/15:0); PA(20:4(5E,8Z,12Z,14Z)-OH(11R)/16:0); PA(20:4(5E,8Z,12Z,14Z)-OH(11R)/16:1(9Z)); PA(20:4(5E,8Z,12Z,14Z)-OH(11R)/17:0); PA(20:4(5E,8Z,12Z,14Z)-OH(11R)/18:0); PA(20:4(5E,8Z,12Z,14Z)-OH(11R)/18:1(11Z)); PA(20:4(5E,8Z,12Z,14Z)-OH(11R)/18:1(9Z)); PA(20:4(5E,8Z,12Z,14Z)-OH(11R)/18:2(9Z,11Z)); PA(20:4(5E,8Z,12Z,14Z)-OH(11R)/18:2(9Z,12Z)); PA(20:4(5E,8Z,12Z,14Z)-OH(11R)/18:3(6Z,9Z,12Z)); PA(20:4(5E,8Z,12Z,14Z)-OH(11R)/18:3(9Z,12Z,15Z)); PA(20:4(5E,8Z,12Z,14Z)-OH(11R)/18:4(6Z,9Z,12Z,15Z)); PA(20:4(5E,8Z,12Z,14Z)-OH(11R)/19:0); PA(20:4(5E,8Z,12Z,14Z)-OH(11R)/19:2(10Z,13Z)); PA(20:4(5E,8Z,12Z,14Z)-OH(11R)/20:0); PA(20:4(5E,8Z,12Z,14Z)-OH(11R)/20:1(11Z)); PA(20:4(5E,8Z,12Z,14Z)-OH(11R)/20:2(11Z,14Z)); PA(20:4(5E,8Z,12Z,14Z)-OH(11R)/20:3(5Z,8Z,11Z)); PA(20:4(5E,8Z,12Z,14Z)-OH(11R)/20:3(8Z,11Z,14Z)); PA(20:4(5E,8Z,12Z,14Z)-OH(11R)/20:4(5Z,8Z,11Z,14Z)); PA(20:4(5E,8Z,12Z,14Z)-OH(11R)/20:4(8Z,11Z,14Z,17Z)); PA(20:4(5E,8Z,12Z,14Z)-OH(11R)/20:5(5Z,8Z,11Z,14Z,17Z)); PA(20:4(5E,8Z,12Z,14Z)-OH(11R)/21:0); PA(20:4(5E,8Z,12Z,14Z)-OH(11R)/22:0); PA(20:4(5E,8Z,12Z,14Z)-OH(11R)/22:1(13Z)); PA(20:4(5E,8Z,12Z,14Z)-OH(11R)/22:2(13Z,16Z)); PA(20:4(5E,8Z,12Z,14Z)-OH(11R)/22:4(7Z,10Z,13Z,16Z)); PA(20:4(5E,8Z,12Z,14Z)-OH(11R)/22:5(4Z,7Z,10Z,13Z,16Z)); PA(20:4(5E,8Z,12Z,14Z)-OH(11R)/22:5(7Z,10Z,13Z,16Z,19Z)); PA(20:4(5E,8Z,12Z,14Z)-OH(11R)/22:6(4Z,7Z,10Z,13Z,16Z,19Z)); PA(20:4(5E,8Z,12Z,14Z)-OH(11R)/24:0); PA(20:4(5E,8Z,12Z,14Z)-OH(11R)/24:1(15Z)); PA(20:4(5E,8Z,12Z,14Z)-OH(11R)/2:0); PA(20:4(5E,8Z,12Z,14Z)-OH(11R)/8:0); PA(20:4(5E,8Z,12Z,14Z)-OH(11R)/a-13:0); PA(20:4(5E,8Z,12Z,14Z)-OH(11R)/a-15:0); PA(20:4(5E,8Z,12Z,14Z)-OH(11R)/a-17:0); PA(20:4(5E,8Z,12Z,14Z)-OH(11R)/a-21:0); PA(20:4(5E,8Z,12Z,14Z)-OH(11R)/a-25:0); PA(20:4(5E,8Z,12Z,14Z)-OH(11R)/i-12:0); PA(20:4(5E,8Z,12Z,14Z)-OH(11R)/i-13:0); PA(20:4(5E,8Z,12Z,14Z)-OH(11R)/i-14:0); PA(20:4(5E,8Z,12Z,14Z)-OH(11R)/i-15:0); PA(20:4(5E,8Z,12Z,14Z)-OH(11R)/i-16:0); PA(20:4(5E,8Z,12Z,14Z)-OH(11R)/i-17:0); PA(20:4(5E,8Z,12Z,14Z)-OH(11R)/i-18:0); PA(20:4(5E,8Z,12Z,14Z)-OH(11R)/i-19:0); PA(20:4(5E,8Z,12Z,14Z)-OH(11R)/i-20:0); PA(20:4(5E,8Z,12Z,14Z)-OH(11R)/i-21:0); PA(20:4(5E,8Z,12Z,14Z)-OH(11R)/i-22:0); PA(20:4(5E,8Z,12Z,14Z)-OH(11R)/i-24:0); PA(20:4(5E,8Z,12Z,14Z)-OH(11R)/P-16:0); PA(20:4(5Z,7E,11Z,14Z)-OH(9)/10:0); PA(20:4(5Z,7E,11Z,14Z)-OH(9)/12:0); PA(20:4(5Z,7E,11Z,14Z)-OH(9)/13:0); PA(20:4(5Z,7E,11Z,14Z)-OH(9)/14:0); PA(20:4(5Z,7E,11Z,14Z)-OH(9)/14:1(9Z)); PA(20:4(5Z,7E,11Z,14Z)-OH(9)/15:0); PA(20:4(5Z,7E,11Z,14Z)-OH(9)/16:0); PA(20:4(5Z,7E,11Z,14Z)-OH(9)/16:1(9Z)); PA(20:4(5Z,7E,11Z,14Z)-OH(9)/17:0); PA(20:4(5Z,7E,11Z,14Z)-OH(9)/18:0); PA(20:4(5Z,7E,11Z,14Z)-OH(9)/18:1(11Z)); PA(20:4(5Z,7E,11Z,14Z)-OH(9)/18:1(9Z)); PA(20:4(5Z,7E,11Z,14Z)-OH(9)/18:2(9Z,11Z)); PA(20:4(5Z,7E,11Z,14Z)-OH(9)/18:2(9Z,12Z)); PA(20:4(5Z,7E,11Z,14Z)-OH(9)/18:3(6Z,9Z,12Z)); PA(20:4(5Z,7E,11Z,14Z)-OH(9)/18:3(9Z,12Z,15Z)); PA(20:4(5Z,7E,11Z,14Z)-OH(9)/18:4(6Z,9Z,12Z,15Z)); PA(20:4(5Z,7E,11Z,14Z)-OH(9)/19:0); PA(20:4(5Z,7E,11Z,14Z)-OH(9)/19:2(10Z,13Z)); PA(20:4(5Z,7E,11Z,14Z)-OH(9)/20:0); PA(20:4(5Z,7E,11Z,14Z)-OH(9)/20:1(11Z)); PA(20:4(5Z,7E,11Z,14Z)-OH(9)/20:2(11Z,14Z)); PA(20:4(5Z,7E,11Z,14Z)-OH(9)/20:3(5Z,8Z,11Z)); PA(20:4(5Z,7E,11Z,14Z)-OH(9)/20:3(8Z,11Z,14Z)); PA(20:4(5Z,7E,11Z,14Z)-OH(9)/20:4(5Z,8Z,11Z,14Z)); PA(20:4(5Z,7E,11Z,14Z)-OH(9)/20:4(8Z,11Z,14Z,17Z)); PA(20:4(5Z,7E,11Z,14Z)-OH(9)/20:5(5Z,8Z,11Z,14Z,17Z)); PA(20:4(5Z,7E,11Z,14Z)-OH(9)/21:0); PA(20:4(5Z,7E,11Z,14Z)-OH(9)/22:0); PA(20:4(5Z,7E,11Z,14Z)-OH(9)/22:1(13Z)); PA(20:4(5Z,7E,11Z,14Z)-OH(9)/22:2(13Z,16Z)); PA(20:4(5Z,7E,11Z,14Z)-OH(9)/22:4(7Z,10Z,13Z,16Z)); PA(20:4(5Z,7E,11Z,14Z)-OH(9)/22:5(4Z,7Z,10Z,13Z,16Z)); PA(20:4(5Z,7E,11Z,14Z)-OH(9)/22:5(7Z,10Z,13Z,16Z,19Z)); PA(20:4(5Z,7E,11Z,14Z)-OH(9)/22:6(4Z,7Z,10Z,13Z,16Z,19Z)); PA(20:4(5Z,7E,11Z,14Z)-OH(9)/24:0); PA(20:4(5Z,7E,11Z,14Z)-OH(9)/24:1(15Z)); PA(20:4(5Z,7E,11Z,14Z)-OH(9)/2:0); PA(20:4(5Z,7E,11Z,14Z)-OH(9)/8:0); PA(20:4(5Z,7E,11Z,14Z)-OH(9)/a-13:0); PA(20:4(5Z,7E,11Z,14Z)-OH(9)/a-15:0); PA(20:4(5Z,7E,11Z,14Z)-OH(9)/a-17:0); PA(20:4(5Z,7E,11Z,14Z)-OH(9)/a-21:0); PA(20:4(5Z,7E,11Z,14Z)-OH(9)/a-25:0); PA(20:4(5Z,7E,11Z,14Z)-OH(9)/i-12:0); PA(20:4(5Z,7E,11Z,14Z)-OH(9)/i-13:0); PA(20:4(5Z,7E,11Z,14Z)-OH(9)/i-14:0); PA(20:4(5Z,7E,11Z,14Z)-OH(9)/i-15:0); PA(20:4(5Z,7E,11Z,14Z)-OH(9)/i-16:0); PA(20:4(5Z,7E,11Z,14Z)-OH(9)/i-17:0); PA(20:4(5Z,7E,11Z,14Z)-OH(9)/i-18:0); PA(20:4(5Z,7E,11Z,14Z)-OH(9)/i-19:0); PA(20:4(5Z,7E,11Z,14Z)-OH(9)/i-20:0); PA(20:4(5Z,7E,11Z,14Z)-OH(9)/i-21:0); PA(20:4(5Z,7E,11Z,14Z)-OH(9)/i-22:0); PA(20:4(5Z,7E,11Z,14Z)-OH(9)/i-24:0); PA(20:4(5Z,7E,11Z,14Z)-OH(9)/P-16:0); PA(20:4(5Z,8Z,10E,14Z)-OH(12S)/10:0); PA(20:4(5Z,8Z,10E,14Z)-OH(12S)/12:0); PA(20:4(5Z,8Z,10E,14Z)-OH(12S)/13:0); PA(20:4(5Z,8Z,10E,14Z)-OH(12S)/14:0); PA(20:4(5Z,8Z,10E,14Z)-OH(12S)/14:1(9Z)); PA(20:4(5Z,8Z,10E,14Z)-OH(12S)/15:0); PA(20:4(5Z,8Z,10E,14Z)-OH(12S)/16:0); PA(20:4(5Z,8Z,10E,14Z)-OH(12S)/16:1(9Z)); PA(20:4(5Z,8Z,10E,14Z)-OH(12S)/17:0); PA(20:4(5Z,8Z,10E,14Z)-OH(12S)/18:0); PA(20:4(5Z,8Z,10E,14Z)-OH(12S)/18:1(11Z)); PA(20:4(5Z,8Z,10E,14Z)-OH(12S)/18:1(9Z)); PA(20:4(5Z,8Z,10E,14Z)-OH(12S)/18:2(9Z,11Z)); PA(20:4(5Z,8Z,10E,14Z)-OH(12S)/18:2(9Z,12Z)); PA(20:4(5Z,8Z,10E,14Z)-OH(12S)/18:3(6Z,9Z,12Z)); PA(20:4(5Z,8Z,10E,14Z)-OH(12S)/18:3(9Z,12Z,15Z)); PA(20:4(5Z,8Z,10E,14Z)-OH(12S)/18:4(6Z,9Z,12Z,15Z)); PA(20:4(5Z,8Z,10E,14Z)-OH(12S)/19:0)

Protein: Diacylglycerol kinase theta (gene DGKQ, UniProt P52824, HMDBP00220, locus 4p16.3); also called DAG kinase theta, DGK-theta, Diglyceride kinase theta (part 6 of 13)